A KEGG organism pathway
Organism: Bacterioplanoides sp. SCSIO 12839 (Prokaryotes > Bacteria > other Gammaproteobacteria > Bacterioplanoides)
Derived from the reference map by orthology, which does not show that the pathway is active here.
Only part of this genome's gene assignments is listed here. (part 4 of 6)

Reaction sequence 58:
(6) Uroporphyrinogen III <=> Precorrin 2. 2 S-Adenosyl-L-methionine + Uroporphyrinogen III <=> 2 S-Adenosyl-L-homocysteine + Precorrin 2 (R03194, EC 2.1.1.107). Catalysed by uroporphyrin-III C-methyltransferase / precorrin-2 dehydrogenase / sirohydrochlorin ferrochelatase: cobA (KFF03_09150); uroporphyrin-III C-methyltransferase: cobA (KFF03_07505).
(7) Precorrin 2 <=> Sirohydrochlorin. Precorrin 2 + NAD+ <=> Sirohydrochlorin + NADH + H+ (R03947, EC 1.3.1.76). Catalysed by uroporphyrin-III C-methyltransferase / precorrin-2 dehydrogenase / sirohydrochlorin ferrochelatase: cobA.
(8) Sirohydrochlorin <=> Siroheme. Siroheme + 2 H+ <=> Fe2+ + Sirohydrochlorin (R02864, EC 4.99.1.4). Catalysed by uroporphyrin-III C-methyltransferase / precorrin-2 dehydrogenase / sirohydrochlorin ferrochelatase: cobA.

Reaction sequence 59 (genes listed for only part of it):
(1) GTP <=> Formamidopyrimidine nucleoside triphosphate. Reaction R00428 (folE), as in step 1 of reaction sequence 3.
(2) Formamidopyrimidine nucleoside triphosphate <=> 2,5-Diaminopyrimidine nucleoside triphosphate. Reaction R05046 (folE), as in step 2 of reaction sequence 3.
(3) 2,5-Diaminopyrimidine nucleoside triphosphate <=> 2,5-Diamino-6-(5'-triphosphoryl-3',4'-trihydroxy-2'-oxopentyl)-amino-4-oxopyrimidine. Reaction R05048 (folE), as in step 3 of reaction sequence 3.
(4) 2,5-Diamino-6-(5'-triphosphoryl-3',4'-trihydroxy-2'-oxopentyl)-amino-4-oxopyrimidine <=> 7,8-Dihydroneopterin 3'-triphosphate. Reaction R04639 (folE), as in step 4 of reaction sequence 3.
(5) 7,8-Dihydroneopterin 3'-triphosphate <=> 6-Carboxy-5,6,7,8-tetrahydropterin. Reaction R09959.
(6) 6-Carboxy-5,6,7,8-tetrahydropterin <=> 7-Carboxy-7-carbaguanine. 6-Carboxy-5,6,7,8-tetrahydropterin <=> 7-Carboxy-7-carbaguanine + Ammonia (R10002, EC 4.3.99.3). Catalysed by 7-carboxy-7-deazaguanine synthase: queE (KFF03_03845).
(7) 7-Carboxy-7-carbaguanine <=> 7-Cyano-7-carbaguanine. 2 ATP + Ammonia + 7-Carboxy-7-carbaguanine <=> 2 AMP + 2 Diphosphate + 7-Cyano-7-carbaguanine (R09978, EC 6.3.4.20). Catalysed by 7-cyano-7-deazaguanine synthase: queC (KFF03_03850).
(8) 7-Cyano-7-carbaguanine <=> 7-Aminomethyl-7-carbaguanine. 7-Aminomethyl-7-carbaguanine + 2 NADP+ <=> 7-Cyano-7-carbaguanine + 2 NADPH + 2 H+ (R07605, EC 1.7.1.13). Catalysed by 7-cyano-7-deazaguanine reductase: queF (KFF03_07810).

Reaction sequence 60:
(1) L-Glutamine <=> Carbamoyl phosphate. 2 ATP + L-Glutamine + HCO3- + H2O <=> 2 ADP + Orthophosphate + L-Glutamate + Carbamoyl phosphate (R00575, EC 6.3.5.5). Catalysed by carbamoyl-phosphate synthase large subunit: carB (KFF03_02980); carbamoyl-phosphate synthase small subunit: carA (KFF03_02975).
(2) Carbamoyl phosphate <=> N-Carbamoyl-L-aspartate. Carbamoyl phosphate + L-Aspartate <=> Orthophosphate + N-Carbamoyl-L-aspartate (R01397, EC 2.1.3.2). Catalysed by aspartate carbamoyltransferase catalytic subunit: KFF03_16025.
(3) N-Carbamoyl-L-aspartate <=> (S)-Dihydroorotate. (S)-Dihydroorotate + H2O <=> N-Carbamoyl-L-aspartate (R01993, EC 3.5.2.3). Catalysed by dihydroorotase: pyrC (KFF03_12910), KFF03_16030.
(4) (S)-Dihydroorotate <=> Orotate. (S)-Dihydroorotate + Quinone <=> Orotate + Hydroquinone (R01868, EC 1.3.5.2). Catalysed by dihydroorotate dehydrogenase: KFF03_06100.
(5) Orotate + 5-Phospho-alpha-D-ribose 1-diphosphate <=> Orotidine 5'-phosphate. Orotidine 5'-phosphate + Diphosphate <=> Orotate + 5-Phospho-alpha-D-ribose 1-diphosphate (R01870, EC 2.4.2.10). Catalysed by orotate phosphoribosyltransferase: pyrE (KFF03_15340).
(6) Orotidine 5'-phosphate <=> UMP. Orotidine 5'-phosphate <=> UMP + CO2 (R00965, EC 4.1.1.23). Catalysed by orotidine-5'-phosphate decarboxylase: pyrF (KFF03_06210).

Reaction sequence 61 (genes listed for only part of it):
(1) Malonyl-[acyl-carrier protein] <=> Malonyl-[acp] methyl ester. Reaction R09543.
(2) Malonyl-[acp] methyl ester <=> 3-Ketoglutaryl-[acp] methyl ester. Malonyl-[acp] methyl ester + Malonyl-[acyl-carrier protein] <=> 3-Ketoglutaryl-[acp] methyl ester + CO2 + Acyl-carrier protein (R10115, EC 2.3.1.179, 2.3.1.41). Catalysed by 3-oxoacyl-[acyl-carrier-protein] synthase I: fabB; 3-oxoacyl-[acyl-carrier-protein] synthase II: fabF.
(3) 3-Ketoglutaryl-[acp] methyl ester <=> 3-Hydroxyglutaryl-[acp] methyl ester. 3-Ketoglutaryl-[acp] methyl ester + NADPH + H+ <=> 3-Hydroxyglutaryl-[acp] methyl ester + NADP+ (R10116, EC 1.1.1.100). Catalysed by 3-oxoacyl-[acyl-carrier protein] reductase: KFF03_06825, KFF03_07160, fabG.
(4) 3-Hydroxyglutaryl-[acp] methyl ester <=> Enoylglutaryl-[acp] methyl ester. 3-Hydroxyglutaryl-[acp] methyl ester <=> Enoylglutaryl-[acp] methyl ester + H2O (R10117, EC 4.2.1.59). Catalysed by 3-hydroxyacyl-[acyl-carrier-protein] dehydratase: fabZ.
(5) Enoylglutaryl-[acp] methyl ester <=> Glutaryl-[acp] methyl ester. Reaction R10118.
(6) Glutaryl-[acp] methyl ester <=> 3-Ketopimeloyl-[acp] methyl ester. Glutaryl-[acp] methyl ester + Malonyl-[acyl-carrier protein] <=> 3-Ketopimeloyl-[acp] methyl ester + CO2 + Acyl-carrier protein (R10119, EC 2.3.1.179, 2.3.1.41). Catalysed by 3-oxoacyl-[acyl-carrier-protein] synthase I: fabB; 3-oxoacyl-[acyl-carrier-protein] synthase II: fabF.
(7) 3-Ketopimeloyl-[acp] methyl ester <=> 3-Hydroxypimeloyl-[acp] methyl ester. 3-Ketopimeloyl-[acp] methyl ester + NADPH + H+ <=> 3-Hydroxypimeloyl-[acp] methyl ester + NADP+ (R10120, EC 1.1.1.100). Catalysed by 3-oxoacyl-[acyl-carrier protein] reductase: KFF03_06825, KFF03_07160, fabG.
(8) 3-Hydroxypimeloyl-[acp] methyl ester <=> Enoylpimeloyl-[acp] methyl ester. 3-Hydroxypimeloyl-[acp] methyl ester <=> Enoylpimeloyl-[acp] methyl ester + H2O (R10121, EC 4.2.1.59). Catalysed by 3-hydroxyacyl-[acyl-carrier-protein] dehydratase: fabZ.
(9) Enoylpimeloyl-[acp] methyl ester <=> Pimeloyl-[acyl-carrier protein] methyl ester. Reaction R10122.
(10) Pimeloyl-[acyl-carrier protein] methyl ester <=> Pimeloyl-[acyl-carrier protein]. Reaction R09725.

Reaction sequence 62 (genes listed for only part of it):
(1) Phosphoenolpyruvate + D-Erythrose 4-phosphate <=> 2-Dehydro-3-deoxy-D-arabino-heptonate 7-phosphate. Phosphoenolpyruvate + D-Erythrose 4-phosphate + H2O <=> 2-Dehydro-3-deoxy-D-arabino-heptonate 7-phosphate + Orthophosphate (R01826, EC 2.5.1.54). Catalysed by 3-deoxy-7-phosphoheptulonate synthase: KFF03_08415, KFF03_13020.
(2) 2-Dehydro-3-deoxy-D-arabino-heptonate 7-phosphate <=> 3-Dehydroquinate. Reaction R03083.
(3) 3-Dehydroquinate <=> 3-Dehydroshikimate. 3-Dehydroquinate <=> 3-Dehydroshikimate + H2O (R03084, EC 4.2.1.10). Catalysed by 3-dehydroquinate dehydratase II: aroQ (KFF03_14475).
(4) 3-Dehydroshikimate <=> Shikimate. Shikimate + NADP+ <=> 3-Dehydroshikimate + NADPH + H+ (R02413, EC 1.1.1.25). Catalysed by shikimate dehydrogenase: aroE (KFF03_17350).
(5) Shikimate <=> Shikimate 3-phosphate. Reaction R02412.
(6) Shikimate 3-phosphate <=> 5-O-(1-Carboxyvinyl)-3-phosphoshikimate. Phosphoenolpyruvate + Shikimate 3-phosphate <=> Orthophosphate + 5-O-(1-Carboxyvinyl)-3-phosphoshikimate (R03460, EC 2.5.1.19). Catalysed by cyclohexadieny/prephenate dehydrogenase / 3-phosphoshikimate 1-carboxyvinyltransferase: KFF03_06180.
(7) 5-O-(1-Carboxyvinyl)-3-phosphoshikimate <=> Chorismate. 5-O-(1-Carboxyvinyl)-3-phosphoshikimate <=> Chorismate + Orthophosphate (R01714, EC 4.2.3.5). Catalysed by chorismate synthase: aroC (KFF03_10350).

Reaction sequence 63 (genes listed for only part of it):
(1) Acetyl-CoA + Oxaloacetate <=> Citrate. Reaction R00351 (gltA), as in step 1 of reaction sequence 5.
(2) Citrate <=> cis-Aconitate. Reaction R01325 (KFF03_08185), as in step 2 of reaction sequence 5.
(3) cis-Aconitate <=> Isocitrate. Reaction R01900 (KFF03_08185), as in step 2 of reaction sequence 5.
(4) Isocitrate <=> Glyoxylate. Isocitrate <=> Succinate + Glyoxylate (R00479, EC 4.1.3.1). Catalysed by isocitrate/methylisocitrate lyase: KFF03_11370.
(5) Acetyl-CoA + Glyoxylate <=> (S)-Malate. (S)-Malate + CoA <=> Acetyl-CoA + H2O + Glyoxylate (R00472, EC 2.3.3.9). Catalysed by malate synthase: KFF03_10225.
(6) (S)-Malate <=> Oxaloacetate. Reaction R00342.

Reaction sequence 64 (genes listed for only part of it):
(1) Xanthine <=> Urate. Reaction R02103 (xdhA, xdhB), as in step 7 of reaction sequence 17.
(2) Urate <=> 5-Hydroxyisourate. Reaction R02106 or R09514.
(3) 5-Hydroxyisourate <=> 5-Hydroxy-2-oxo-4-ureido-2,5-dihydro-1H-imidazole-5-carboxylate. 5-Hydroxyisourate + H2O <=> 5-Hydroxy-2-oxo-4-ureido-2,5-dihydro-1H-imidazole-5-carboxylate (R06601, EC 3.5.2.17). Catalysed by 5-hydroxyisourate hydrolase: uraH (KFF03_02340).
(4) 5-Hydroxy-2-oxo-4-ureido-2,5-dihydro-1H-imidazole-5-carboxylate <=> (S)-Allantoin. 5-Hydroxy-2-oxo-4-ureido-2,5-dihydro-1H-imidazole-5-carboxylate <=> (S)-Allantoin + CO2 (R06604, EC 4.1.1.97). Catalysed by 2-oxo-4-hydroxy-4-carboxy-5-ureidoimidazoline decarboxylase: uraD (KFF03_02335).
(5) (S)-Allantoin <=> Allantoate. (S)-Allantoin + H2O <=> Allantoate (R02425, EC 3.5.2.5). Catalysed by allantoinase: puuE (KFF03_02430).
(6) Allantoate <=> Urea. Allantoate + H2O <=> (S)-Ureidoglycolate + Urea (R02422, EC 3.5.3.4). Catalysed by allantoicase: alc (KFF03_02330).

Reaction sequence 65 (genes listed for only part of it):
(1) Sulfur-carrier protein <=> Adenylyl-[sulfur-carrier protein]. Reaction R07459.
(2) Adenylyl-[sulfur-carrier protein] <=> Thiocarboxy-[sulfur-carrier protein]. [Enzyme]-S-sulfanylcysteine + Adenylyl-[sulfur-carrier protein] + Reduced acceptor <=> AMP + Thiocarboxy-[sulfur-carrier protein] + [Enzyme]-cysteine + Acceptor (R07461, EC 2.8.1.4). Catalysed by tRNA uracil 4-sulfurtransferase: thiI (KFF03_08915).
(3) New starting compound: Glycine <=> Iminoglycine. Glycine + Oxygen <=> Iminoglycine + Hydrogen peroxide (R07463, EC 1.4.3.19). Catalysed by glycine oxidase: KFF03_11525.
(4) 1-Deoxy-D-xylulose 5-phosphate + Iminoglycine + Thiocarboxy-[sulfur-carrier protein] <=> 2-[(2R,5Z)-2-Carboxy-4-methylthiazol-5(2H)-ylidene]ethyl phosphate. 1-Deoxy-D-xylulose 5-phosphate + Iminoglycine + Thiocarboxy-[sulfur-carrier protein] <=> 2-[(2R,5Z)-2-Carboxy-4-methylthiazol-5(2H)-ylidene]ethyl phosphate + Sulfur-carrier protein + 2 H2O (R10247, EC 2.8.1.10). Catalysed by thiazole synthase: KFF03_11515.
(5) 2-[(2R,5Z)-2-Carboxy-4-methylthiazol-5(2H)-ylidene]ethyl phosphate <=> 2-(2-Carboxy-4-methylthiazol-5-yl)ethyl phosphate. Reaction R09977.
(6) New starting compound: Aminoimidazole ribotide <=> 4-Amino-2-methyl-5-(phosphooxymethyl)pyrimidine. Aminoimidazole ribotide + S-Adenosyl-L-methionine <=> 4-Amino-2-methyl-5-(phosphooxymethyl)pyrimidine + 5'-Deoxyadenosine + L-Methionine + Formate + CO (R03472, EC 4.1.99.17). Catalysed by phosphomethylpyrimidine synthase: thiC (KFF03_11530).
(7) 4-Amino-2-methyl-5-(phosphooxymethyl)pyrimidine <=> 4-Amino-5-hydroxymethyl-2-methylpyrimidine diphosphate. Reaction R04509.
(8) 4-Amino-5-hydroxymethyl-2-methylpyrimidine diphosphate + 2-(2-Carboxy-4-methylthiazol-5-yl)ethyl phosphate <=> Thiamin monophosphate. Reaction R10712.
(9) Thiamin monophosphate <=> Thiamin diphosphate. ATP + Thiamin monophosphate <=> ADP + Thiamin diphosphate (R00617, EC 2.7.4.16). Catalysed by thiamine-monophosphate kinase: thiL (KFF03_13580).

Reaction sequence 66 (genes listed for only part of it):
(1) Oxaloacetate + Propanoyl-CoA <=> 2-Methylcitrate. Reaction R00931.
(2) 2-Methylcitrate <=> 2-Methyl-trans-aconitate. Reaction R11263.
(3) 2-Methyl-trans-aconitate <=> (Z)-But-2-ene-1,2,3-tricarboxylate. Reaction R11264.
(4) (Z)-But-2-ene-1,2,3-tricarboxylate <=> (2S,3R)-3-Hydroxybutane-1,2,3-tricarboxylate. (2S,3R)-3-Hydroxybutane-1,2,3-tricarboxylate <=> (Z)-But-2-ene-1,2,3-tricarboxylate + H2O (R04425, EC 4.2.1.99). Catalysed by aconitate hydratase 2 / 2-methylisocitrate dehydratase: KFF03_08185.
(5) (2S,3R)-3-Hydroxybutane-1,2,3-tricarboxylate <=> Succinate. (2S,3R)-3-Hydroxybutane-1,2,3-tricarboxylate <=> Pyruvate + Succinate (R00409, EC 4.1.3.30). Catalysed by isocitrate/methylisocitrate lyase: KFF03_11370.
(6) Succinate <=> Fumarate. Reaction R02164 (KFF03_10555, KFF03_10550, sdhC, sdhD), as in step 8 of reaction sequence 5.
(7) Fumarate <=> (S)-Malate. Reaction R01082 (KFF03_04335, KFF03_16465), as in step 9 of reaction sequence 5.
(8) (S)-Malate <=> Oxaloacetate. Reaction R00361 (mqo), as in step 10 of reaction sequence 5.

Reaction sequence 67 (genes listed for only part of it):
(1) L-Aspartate <=> Iminoaspartate. L-Aspartate + Oxygen <=> Iminoaspartate + Hydrogen peroxide (R00481, EC 1.4.3.16). Catalysed by L-aspartate oxidase: nadB (KFF03_11740).
(2) Iminoaspartate <=> Quinolinate. Quinolinate + 2 H2O + Orthophosphate <=> Iminoaspartate + Glycerone phosphate (R04292, EC 2.5.1.72). Catalysed by quinolinate synthase: nadA (KFF03_05640).
(3) Quinolinate <=> Nicotinate D-ribonucleotide. Nicotinate D-ribonucleotide + Diphosphate + CO2 <=> Quinolinate + 5-Phospho-alpha-D-ribose 1-diphosphate (R03348, EC 2.4.2.19). Catalysed by nicotinate-nucleotide pyrophosphorylase (carboxylating): KFF03_14410.
(4) Nicotinate D-ribonucleotide <=> Deamino-NAD+. Reaction R03005.
(5) Deamino-NAD+ <=> NAD+. ATP + Deamino-NAD+ + L-Glutamine + H2O <=> AMP + Diphosphate + NAD+ + L-Glutamate (R00257, EC 6.3.5.1). Catalysed by NAD+ synthase (glutamine-hydrolysing): KFF03_14565.

Reaction sequence 68 (genes listed for only part of it):
(1) L-Valine <=> 3-Methyl-2-oxobutanoic acid. Reaction R01214 (KFF03_16670), as in step 5 of reaction sequence 6.
(2) 3-Methyl-2-oxobutanoic acid <=> 2-Dehydropantoate. 5,10-Methylenetetrahydrofolate + 3-Methyl-2-oxobutanoic acid + H2O <=> Tetrahydrofolate + 2-Dehydropantoate (R01226, EC 2.1.2.11). Catalysed by 3-methyl-2-oxobutanoate hydroxymethyltransferase: panB (KFF03_02475).
(3) 2-Dehydropantoate <=> (R)-Pantoate. Reaction R02472.
(4) New starting compound: L-Aspartate <=> beta-Alanine. L-Aspartate <=> beta-Alanine + CO2 (R00489, EC 4.1.1.11). Catalysed by aspartate 1-decarboxylase: KFF03_02465.
(5) (R)-Pantoate + beta-Alanine <=> Pantothenate. ATP + (R)-Pantoate + beta-Alanine <=> AMP + Diphosphate + Pantothenate (R02473, EC 6.3.2.1). Catalysed by pantoate--beta-alanine ligase: panC (KFF03_02470).

Reaction sequence 69:
(1) Sulfate <=> Adenylyl sulfate. ATP + Sulfate <=> Diphosphate + Adenylyl sulfate (R00529, EC 2.7.7.4). Catalysed by sulfate adenylyltransferase subunit 1: cysN (KFF03_07480); sulfate adenylyltransferase subunit 2: cysD (KFF03_07475).
(2) Adenylyl sulfate <=> 3'-Phosphoadenylyl sulfate. ATP + Adenylyl sulfate <=> ADP + 3'-Phosphoadenylyl sulfate (R00509, EC 2.7.1.25). Catalysed by adenylylsulfate kinase: cysC (KFF03_14855).
(3) 3'-Phosphoadenylyl sulfate <=> Sulfite. Thioredoxin + 3'-Phosphoadenylyl sulfate <=> Thioredoxin disulfide + Sulfite + Adenosine 3',5'-bisphosphate (R02021, EC 1.8.4.8). Catalysed by phosphoadenosine phosphosulfate reductase: KFF03_09480.
(4) Sulfite <=> Hydrogen sulfide. Hydrogen sulfide + 3 NADP+ + 3 H2O <=> Sulfite + 3 NADPH + 3 H+ (R00858, EC 1.8.1.2). Catalysed by sulfite reductase (NADPH) hemoprotein beta-component: KFF03_09365.

Reaction sequence 70 (genes listed for only part of it):
(1) Tetrahydrofolate <=> 5,10-Methylenetetrahydrofolate. 5,10-Methylenetetrahydrofolate + Glycine + H2O <=> Tetrahydrofolate + L-Serine (R00945, EC 2.1.2.1). Catalysed by glycine hydroxymethyltransferase: KFF03_13510.
(2) 5,10-Methylenetetrahydrofolate <=> 5,10-Methenyltetrahydrofolate. 5,10-Methylenetetrahydrofolate + NADP+ <=> 5,10-Methenyltetrahydrofolate + NADPH (R01220, EC 1.5.1.5). Catalysed by methylenetetrahydrofolate dehydrogenase (NADP+) / methenyltetrahydrofolate cyclohydrolase: folD (KFF03_09710).
(3) 5,10-Methenyltetrahydrofolate <=> 10-Formyltetrahydrofolate. 5,10-Methenyltetrahydrofolate + H2O <=> 10-Formyltetrahydrofolate + H+ (R01655, EC 3.5.4.9). Catalysed by methylenetetrahydrofolate dehydrogenase (NADP+) / methenyltetrahydrofolate cyclohydrolase: folD.
(4) 10-Formyltetrahydrofolate <=> Tetrahydrofolate. Reaction R00943.

Reaction sequence 71 (genes listed for only part of it):
(1) Pyruvate <=> (R)-2-Methylmalate. Reaction R07399.
(2) (R)-2-Methylmalate <=> 2-Methylmaleate. (R)-2-Methylmalate <=> 2-Methylmaleate + H2O (R03896, EC 4.2.1.35). Catalysed by 3-isopropylmalate/(R)-2-methylmalate dehydratase large subunit: leuC; 3-isopropylmalate/(R)-2-methylmalate dehydratase small subunit: leuD.
(3) 2-Methylmaleate <=> D-erythro-3-Methylmalate. 2-Methylmaleate + H2O <=> D-erythro-3-Methylmalate (R03898, EC 4.2.1.35). Catalysed by 3-isopropylmalate/(R)-2-methylmalate dehydratase large subunit: leuC; 3-isopropylmalate/(R)-2-methylmalate dehydratase small subunit: leuD.
(4) D-erythro-3-Methylmalate <=> 2-Oxobutanoate. 2-Oxobutanoate + CO2 + NADH + H+ <=> D-erythro-3-Methylmalate + NAD+ (R00994, EC 1.1.1.85). Catalysed by 3-isopropylmalate dehydrogenase: leuB.

Reaction sequence 72 (genes listed for only part of it):
(1) Acetyl-CoA <=> Malonyl-CoA. Reaction R00742.
(2) Malonyl-CoA <=> Malonyl-[acyl-carrier protein]. Malonyl-CoA + Acyl-carrier protein <=> CoA + Malonyl-[acyl-carrier protein] (R01626, EC 2.3.1.39). Catalysed by [acyl-carrier-protein] S-malonyltransferase: fabD (KFF03_08480).
(3) From the substrate of step 1: Acetyl-CoA <=> Acetyl-[acyl-carrier protein]. Reaction R01624.
(4) Acetyl-[acyl-carrier protein] + Malonyl-[acyl-carrier protein] <=> Acetoacetyl-[acp]. Reaction R04355 (fabB, fabF), as in step 1 of reaction sequence 1.
* Alternative to steps 3-4: Acetyl-CoA + Malonyl-[acyl-carrier protein] <=> Acetoacetyl-[acp]. Acetyl-CoA + Malonyl-[acyl-carrier protein] <=> Acetoacetyl-[acp] + CoA + CO2 (R10707, EC 2.3.1.180). Catalysed by acetoacetyl-[acyl-carrier protein] synthase: KFF03_10110.

Reaction sequence 73 (genes listed for only part of it):
(1) Dimethylallyl diphosphate + Isopentenyl diphosphate <=> Geranyl diphosphate. Dimethylallyl diphosphate + Isopentenyl diphosphate <=> Diphosphate + Geranyl diphosphate (R01658, EC 2.5.1.1). Catalysed by farnesyl diphosphate synthase: ispA (KFF03_01450).
(2) Geranyl diphosphate + Isopentenyl diphosphate <=> trans,trans-Farnesyl diphosphate. Geranyl diphosphate + Isopentenyl diphosphate <=> Diphosphate + trans,trans-Farnesyl diphosphate (R02003, EC 2.5.1.10). Catalysed by farnesyl diphosphate synthase: ispA.
(3) trans,trans-Farnesyl diphosphate + Isopentenyl diphosphate <=> Geranylgeranyl diphosphate. Reaction R02061.

Reaction sequence 74 (genes listed for only part of it):
(1) Chorismate <=> Prephenate (R01715, EC 5.4.99.5). Catalysed by chorismate mutase / prephenate dehydratase: pheA (KFF03_06170).
(2) Prephenate <=> L-Arogenate. Reaction R01731.
(3) L-Arogenate <=> L-Tyrosine. L-Arogenate + NAD+ <=> L-Tyrosine + CO2 + NADH + H+ (R00732, EC 1.3.1.43). Catalysed by cyclohexadieny/prephenate dehydrogenase / 3-phosphoshikimate 1-carboxyvinyltransferase: KFF03_06180.

Reaction sequence 75 (genes listed for only part of it):
(1) Triacylglycerol <=> 1,2-Diacyl-sn-glycerol. Triacylglycerol + H2O <=> 1,2-Diacyl-sn-glycerol + Fatty acid (R02250, EC 3.1.1.3). Catalysed by triacylglycerol lipase: KFF03_00040, KFF03_15180.
(2) 1,2-Diacyl-sn-glycerol <=> 1-Acylglycerol. 1,2-Diacyl-sn-glycerol + H2O <=> 1-Acylglycerol + Fatty acid (R02687, EC 3.1.1.3). Catalysed by triacylglycerol lipase: KFF03_00040, KFF03_15180.
(3) 1-Acylglycerol <=> Glycerol. Reaction R01351.

Reaction sequence 76 (genes listed for only part of it):
(1) Propanoyl-CoA <=> (S)-Methylmalonyl-CoA. Reaction R01859.
(2) (S)-Methylmalonyl-CoA <=> (R)-Methylmalonyl-CoA. (R)-Methylmalonyl-CoA <=> (S)-Methylmalonyl-CoA (R02765, EC 5.1.99.1). Catalysed by methylmalonyl-CoA/ethylmalonyl-CoA epimerase: mce (KFF03_09400).
(3) (R)-Methylmalonyl-CoA <=> Succinyl-CoA (R00833, EC 5.4.99.2). Catalysed by methylmalonyl-CoA mutase: scpA (KFF03_09395).

Reaction sequence 77 (genes listed for only part of it):
(1) alpha-D-Glucose <=> alpha-D-Glucose 6-phosphate. Reaction R01786 or R02189.
(2) alpha-D-Glucose 6-phosphate <=> D-Glucose 1-phosphate. D-Glucose 1-phosphate <=> alpha-D-Glucose 6-phosphate (R00959, EC 5.4.2.2). Catalysed by phosphoglucomutase: pgm (KFF03_12065); phosphomannomutase / phosphoglucomutase: KFF03_02160.
(3) D-Glucose 1-phosphate <=> UDP-glucose. UTP + D-Glucose 1-phosphate <=> Diphosphate + UDP-glucose (R00289, EC 2.7.7.9). Catalysed by UTP--glucose-1-phosphate uridylyltransferase: galU (KFF03_11130).

Reaction sequence 78 (genes listed for only part of it):
(1) Sedoheptulose 7-phosphate <=> D-glycero-alpha-D-manno-Heptose 7-phosphate (R09769, EC 5.3.1.28). Catalysed by D-sedoheptulose 7-phosphate isomerase: KFF03_04825.
(2) D-glycero-alpha-D-manno-Heptose 7-phosphate <=> D-glycero-alpha-D-manno-Heptose 1,7-bisphosphate. Reaction R09770.
(3) D-glycero-alpha-D-manno-Heptose 1,7-bisphosphate <=> D-glycero-alpha-D-manno-Heptose 1-phosphate. D-glycero-alpha-D-manno-Heptose 1,7-bisphosphate + H2O <=> D-glycero-alpha-D-manno-Heptose 1-phosphate + Orthophosphate (R09771, EC 3.1.3.83). Catalysed by D-glycero-D-manno-heptose 1,7-bisphosphate phosphatase: gmhB.
(4) D-glycero-alpha-D-manno-Heptose 1-phosphate <=> GDP-D-glycero-alpha-D-manno-heptose. Reaction R09772.

Reaction sequence 79 (genes listed for only part of it):
(1) S,S-Dimethyl-beta-propiothetin <=> 3-(Methylthio)propanoate. Reaction R10333.
(2) 3-(Methylthio)propanoate <=> 3-(Methylthio)propanoyl-CoA. ATP + 3-(Methylthio)propanoate + CoA <=> AMP + Diphosphate + 3-(Methylthio)propanoyl-CoA (R10820, EC 6.2.1.44). Catalysed by 3-(methylthio)propionyl---CoA ligase: KFF03_02275, KFF03_16345, KFF03_16755.
(3) 3-(Methylthio)propanoyl-CoA <=> 3-(Methylthio)acryloyl-CoA. 3-(Methylthio)propanoyl-CoA + Acceptor <=> 3-(Methylthio)acryloyl-CoA + Reduced acceptor (R11130, EC 1.3.99.41). Catalysed by 3-(methylsulfanyl)propanoyl-CoA dehydrogenase: KFF03_04415, KFF03_04420, KFF03_12075, KFF03_16195.
(4) 3-(Methylthio)acryloyl-CoA <=> Methanethiol + Acetaldehyde. Reaction R10936.

Further reactions:
* 3-Hydroxypropionyl-CoA <=> Propenoyl-CoA. 3-Hydroxypropionyl-CoA <=> Propenoyl-CoA + H2O (R03045, EC 4.2.1.17). Catalysed by 3-hydroxyacyl-CoA dehydrogenase / enoyl-CoA hydratase / 3-hydroxybutyryl-CoA epimerase / enoyl-CoA isomerase: fadB.
* 3-Oxo-OPC8-CoA <=> OPC6-CoA. OPC6-CoA + Acetyl-CoA <=> CoA + 3-Oxo-OPC8-CoA (R07891, EC 2.3.1.16). Catalysed by acetyl-CoA acyltransferase: fadA.
* 3-Oxo-OPC6-CoA <=> OPC4-CoA. OPC4-CoA + Acetyl-CoA <=> CoA + 3-Oxo-OPC6-CoA (R07895, EC 2.3.1.16). Catalysed by acetyl-CoA acyltransferase: fadA.
* 3-Oxo-OPC4-CoA <=> (+)-7-Isojasmonic acid CoA. (+)-7-Isojasmonic acid CoA + Acetyl-CoA <=> CoA + 3-Oxo-OPC4-CoA (R07899, EC 2.3.1.16). Catalysed by acetyl-CoA acyltransferase: fadA.
* Acetoacetyl-CoA <=> (R)-3-Hydroxybutanoyl-CoA. (R)-3-Hydroxybutanoyl-CoA + NADP+ <=> Acetoacetyl-CoA + NADPH + H+ (R01977, EC 1.1.1.36). Catalysed by acetoacetyl-CoA reductase: phbB (KFF03_08920).
* (R)-3-Hydroxybutanoyl-CoA <=> Crotonoyl-CoA. (R)-3-Hydroxybutanoyl-CoA <=> Crotonoyl-CoA + H2O (R03027, EC 4.2.1.55). Catalysed by 3-hydroxybutyryl-CoA dehydratase: KFF03_10085.
* (2S)-Ethylmalonyl-CoA <=> (2R)-Ethylmalonyl-CoA (R09979, EC 5.1.99.1). Catalysed by methylmalonyl-CoA/ethylmalonyl-CoA epimerase: mce.
* 2-Oxoglutarate <=> L-Glutamate. L-Glutamate + NADP+ + H2O <=> 2-Oxoglutarate + Ammonia + NADPH + H+ (R00248, EC 1.4.1.13). Catalysed by glutamate synthase (NADPH) large chain: gltB (KFF03_15200); glutamate synthase (NADPH) small chain: KFF03_15195.
* D-Erythrose 4-phosphate + Glycerone phosphate <=> Sedoheptulose 1,7-bisphosphate. Sedoheptulose 1,7-bisphosphate <=> Glycerone phosphate + D-Erythrose 4-phosphate (R01829, EC 4.1.2.13). Catalysed by fructose-bisphosphate aldolase, class II: fba.
* Cobyrinate <=> Cob(II)yrinate a,c diamide. Cobyrinate + 2 L-Glutamine + 2 ATP + 2 H2O <=> Cob(II)yrinate a,c diamide + 2 L-Glutamate + 2 ADP + 2 Orthophosphate (R05815, EC 6.3.5.11). Catalysed by cobyrinic acid a,c-diamide synthase: KFF03_03795.
* trans-Anhydromevalonate 5-phosphate <=> Isopentenyl phosphate. trans-Anhydromevalonate 5-phosphate <=> Isopentenyl phosphate + CO2 (R12895, EC 4.1.1.126). Catalysed by flavin prenyltransferase: KFF03_13170.
* Hydrogenobyrinate <=> Hydrogenobyrinate a,c diamide. Hydrogenobyrinate + 2 L-Glutamine + 2 ATP + 2 H2O <=> Hydrogenobyrinate a,c diamide + 2 Orthophosphate + 2 L-Glutamate + 2 ADP (R05224, EC 6.3.5.9). Catalysed by cobyrinic acid a,c-diamide synthase: KFF03_03795.
* Hydrogenobyrinate a,c diamide <=> Cob(II)yrinate a,c diamide. Hydrogenobyrinate a,c diamide + Cobalt ion + ATP + H2O <=> Cob(II)yrinate a,c diamide + Orthophosphate + ADP + H+ (R05227, EC 6.6.1.2). Catalysed by cobaltochelatase CobN: KFF03_02700.
* 2-Phosphoglycolate <=> Glycolate. 2-Phosphoglycolate + H2O <=> Glycolate + Orthophosphate (R01334, EC 3.1.3.18). Catalysed by phosphoglycolate phosphatase: KFF03_08455, KFF03_13255.
* Uridine <=> alpha-D-Ribose 1-phosphate. Uridine + Orthophosphate <=> Uracil + alpha-D-Ribose 1-phosphate (R01876, EC 2.4.2.2). Catalysed by purine/pyrimidine-nucleoside phosphorylase: KFF03_07195.
* 1,4-Dihydroxy-2-naphthoate + all-trans-Polyprenyl diphosphate <=> Demethylmenaquinol. all-trans-Polyprenyl diphosphate + 1,4-Dihydroxy-2-naphthoate <=> Demethylmenaquinol + Diphosphate + CO2 (R10757, EC 2.5.1.74). Catalysed by 1,4-dihydroxy-2-naphthoate polyprenyltransferase: KFF03_05735, menA (KFF03_06610).
* Demethylmenaquinol <=> Menaquinol. Demethylmenaquinol + S-Adenosyl-L-methionine <=> Menaquinol + S-Adenosyl-L-homocysteine (R09736, EC 2.1.1.163). Catalysed by demethylmenaquinone methyltransferase / 2-methoxy-6-polyprenyl-1,4-benzoquinol methylase: ubiE.
* 2-(1,2-Epoxy-1,2-dihydrophenyl)acetyl-CoA <=> 2-Oxepin-2(3H)-ylideneacetyl-CoA (R09837, EC 5.3.3.18). Catalysed by 2-(1,2-epoxy-1,2-dihydrophenyl)acetyl-CoA isomerase: KFF03_02900.
* 3-Oxo-5,6-dehydrosuberyl-CoA <=> 5-Carboxy-2-pentenoyl-CoA. 3-Oxo-5,6-dehydrosuberyl-CoA + CoA <=> 5-Carboxy-2-pentenoyl-CoA + Acetyl-CoA (R09839, EC 2.3.1.223). Catalysed by 2-(1,2-epoxy-1,2-dihydrophenyl)acetyl-CoA isomerase: KFF03_02900.
* 5-Carboxy-2-pentenoyl-CoA <=> (3S)-3-Hydroxyadipyl-CoA. 5-Carboxy-2-pentenoyl-CoA + H2O <=> (3S)-3-Hydroxyadipyl-CoA (R06942, EC 4.2.1.17). Catalysed by 3-hydroxyacyl-CoA dehydrogenase / enoyl-CoA hydratase / 3-hydroxybutyryl-CoA epimerase / enoyl-CoA isomerase: fadB.
* (3S)-3-Hydroxyadipyl-CoA <=> 3-Oxoadipyl-CoA. (3S)-3-Hydroxyadipyl-CoA + NAD+ <=> 3-Oxoadipyl-CoA + NADH + H+ (R06941, EC 1.1.1.35). Catalysed by 3-hydroxyacyl-CoA dehydrogenase / enoyl-CoA hydratase / 3-hydroxybutyryl-CoA epimerase / enoyl-CoA isomerase: fadB.
* 3-Oxoadipyl-CoA <=> Succinyl-CoA. Succinyl-CoA + Acetyl-CoA <=> CoA + 3-Oxoadipyl-CoA (R00829, EC 2.3.1.16). Catalysed by acetyl-CoA acyltransferase: fadA.
* Coproporphyrin III <=> Fe-coproporphyrin III. Fe-coproporphyrin III + 2 H+ <=> Coproporphyrin III + Fe2+ (R11329, EC 4.99.1.9). Catalysed by protoporphyrin/coproporphyrin ferrochelatase: hemH.
* L-Leucine <=> 4-Methyl-2-oxopentanoate. L-Leucine + 2-Oxoglutarate <=> 4-Methyl-2-oxopentanoate + L-Glutamate (R01090, EC 2.6.1.42). Catalysed by branched-chain amino acid aminotransferase: KFF03_16670.
* 3-Methylbutanoyl-CoA <=> 3-Methylcrotonyl-CoA. 3-Methylbutanoyl-CoA + FAD <=> 3-Methylcrotonyl-CoA + FADH2 (R04095, EC 1.3.8.7). Catalysed by acyl-CoA dehydrogenase: KFF03_01375, KFF03_10985.
* Oxaloacetate <=> L-Aspartate. L-Aspartate + 2-Oxoglutarate <=> Oxaloacetate + L-Glutamate (R00355, EC 2.6.1.1). Catalysed by aspartate aminotransferase: KFF03_06330.
* Pyruvate <=> L-Alanine. L-Alanine + 2-Oxoglutarate <=> Pyruvate + L-Glutamate (R00258, EC 2.6.1.2). Catalysed by alanine-synthesizing transaminase: KFF03_07740.
* N-Acetyl-L-citrulline <=> L-Citrulline. N-Acetyl-L-citrulline + H2O <=> Acetate + L-Citrulline (R09107, EC 3.5.1.16). Catalysed by acetylornithine deacetylase: argE.
* Anthraniloyl-CoA <=> 2-Methylquinolin-4-ol. Anthraniloyl-CoA + 2 Malonyl-CoA <=> 2-Methylquinolin-4-ol + 3 CO2 + 3 CoA (R12049, EC 2.3.1.-). Catalysed by acyl carrier protein: acpP (KFF03_08490).
* Indoleglycerol phosphate <=> Indole. Indoleglycerol phosphate <=> Indole + D-Glyceraldehyde 3-phosphate (R02340, EC 4.2.1.20). Catalysed by tryptophan synthase alpha chain: trpA; tryptophan synthase beta chain: trpB, KFF03_10095.
* D-4'-Phosphopantothenate <=> (R)-4'-Phosphopantothenoyl-L-cysteine. CTP + D-4'-Phosphopantothenate + L-Cysteine <=> CMP + Diphosphate + (R)-4'-Phosphopantothenoyl-L-cysteine (R04231, EC 6.3.2.5). Catalysed by phosphopantothenoylcysteine decarboxylase / phosphopantothenate---cysteine ligase: coaBC (KFF03_02170).
* (R)-4'-Phosphopantothenoyl-L-cysteine <=> Pantetheine 4'-phosphate. (R)-4'-Phosphopantothenoyl-L-cysteine <=> Pantetheine 4'-phosphate + CO2 (R03269, EC 4.1.1.36). Catalysed by phosphopantothenoylcysteine decarboxylase / phosphopantothenate---cysteine ligase: coaBC.
* Pantetheine 4'-phosphate <=> Dephospho-CoA. ATP + Pantetheine 4'-phosphate <=> Diphosphate + Dephospho-CoA (R03035, EC 2.7.7.3). Catalysed by pantetheine-phosphate adenylyltransferase: coaD (KFF03_02210).
* Acetate <=> Acetyl-CoA. ATP + Acetate + CoA <=> AMP + Diphosphate + Acetyl-CoA (R00235, EC 6.2.1.1). Catalysed by acetyl-CoA synthetase: acs (KFF03_12735).
* 5,10-Methylenetetrahydrofolate <=> 5-Methyltetrahydrofolate. 5-Methyltetrahydrofolate + NAD+ <=> 5,10-Methylenetetrahydrofolate + NADH + H+ (R07168, EC 1.5.1.54). Catalysed by methylenetetrahydrofolate reductase (NADH): metF (KFF03_15925).
* Thiamin monophosphate <=> Thiamine. Thiamin monophosphate + H2O <=> Thiamine + Orthophosphate (R02135, EC 3.1.3.1, 3.1.3.100). Catalysed by alkaline phosphatase: KFF03_02720, KFF03_14790, KFF03_14795; ribosome biogenesis GTPase / thiamine phosphate phosphatase: rsgA (KFF03_13360).
* L-Threonine <=> 2-Oxobutanoate. L-Threonine <=> 2-Oxobutanoate + Ammonia (R00996, EC 4.3.1.19). Catalysed by threonine dehydratase: ilvA (KFF03_00660).
* Ammonia <=> L-Glutamine. ATP + L-Glutamate + Ammonia <=> ADP + Orthophosphate + L-Glutamine (R00253, EC 6.3.1.2). Catalysed by glutamine synthetase: glnA (KFF03_17345).
* L-Tyrosine <=> 3-(4-Hydroxyphenyl)pyruvate. L-Tyrosine + 2-Oxoglutarate <=> 3-(4-Hydroxyphenyl)pyruvate + L-Glutamate (R00734, EC 2.6.1.1, 2.6.1.9). Catalysed by aspartate aminotransferase: KFF03_06330; histidinol-phosphate aminotransferase: KFF03_01630, KFF03_06175.
* Dephospho-CoA <=> CoA. ATP + Dephospho-CoA <=> ADP + CoA (R00130, EC 2.7.1.24). Catalysed by dephospho-CoA kinase: coaE (KFF03_14440).
* L-Serine <=> Pyruvate. L-Serine <=> Pyruvate + Ammonia (R00220, EC 4.3.1.19). Catalysed by threonine dehydratase: ilvA.
* 8-Amino-7-(carboxyamino)nonanoate <=> Dethiobiotin. 8-Amino-7-(carboxyamino)nonanoate + ATP <=> Dethiobiotin + ADP + Orthophosphate (R12934, EC 6.3.3.3). Catalysed by dethiobiotin synthetase: bioD.
* CDP-4-dehydro-6-deoxy-D-glucose <=> CDP-4-dehydro-3,6-dideoxy-D-glucose. CDP-4-dehydro-3,6-dideoxy-D-glucose + NAD+ + H2O <=> CDP-4-dehydro-6-deoxy-D-glucose + NADH + H+ (R03391, EC 1.17.1.1). Catalysed by CDP-4-dehydro-6-deoxyglucose reductase, E3: KFF03_17110.

This pathway is Metabolic pathways - Bacterioplanoides sp. SCSIO 12839.
KEGG pathway bacz01100
